iLB1025_tmp (combogenomics/SyntheticMicrobialLoop): Transport, mitochondria
Organism: an organism or community that the file does not name
39 reactions and 10 genes.
The model file names no subsystems; reactions are grouped by the subsystem or pathway that their identifiers have in BiGG, VMH, KEGG or MetaCyc, so a group may be only a fragment of its pathway.

reaction | equation | compartment | EC | gene rule | PMID
TPTPt_m: Triose Phosphate: Pi antiporter, mitochondria | D-Glyceraldehyde 3-phosphate [cytoplasm] + Phosphate [mitochondrion] ⇌ D-Glyceraldehyde 3-phosphate [mitochondrion] + Phosphate [cytoplasm] | several | - | 303313 | -
PGTPt_m: Phosphoglycerate: Pi antiporter, mitochondria | 2-Phospho-D-glycerate [cytoplasm] + Phosphate [mitochondrion] ⇌ 2-Phospho-D-glycerate [mitochondrion] + Phosphate [cytoplasm] | several | - | 303313 | -
6PGTt_m: 6-Phosphogluconate: Pi antiporter | 6-Phospho-D-gluconate [cytoplasm] + Phosphate [mitochondrion] ⇌ 6-Phospho-D-gluconate [mitochondrion] + Phosphate [cytoplasm] | several | - | - | -
ETHAt_c: ethanolamine transport to cytoplasm from mito | Ethanolamine [mitochondrion] ⇌ Ethanolamine [cytoplasm] | several | - | - | -
PCHOLt_m: phosphocholine transport to mito from cytoplasm | Choline phosphate [mitochondrion] ⇌ Choline phosphate [cytoplasm] | several | - | - | -
TMLt_m: Trimethyl lysine transport (Cytosol to mitochondria) | N6,N6,N6-Trimethyl-L-lysine [cytoplasm] ⇌ N6,N6,N6-Trimethyl-L-lysine [mitochondrion] | several | - | - | -
G14LACt_m: L-galactono-1,4-lactone transport between mito and cytosol | L-Galactono-1,4-lactone [cytoplasm] ⇌ L-Galactono-1,4-lactone [mitochondrion] | several | - | - | -
ASCBt_m: Ascorbate transport between mito and cytosol | L-Ascorbate [cytoplasm] ⇌ L-Ascorbate [mitochondrion] | several | - | - | -
5MTRt_m: 5-methylthio-d-ribose transport between mito and cytosol | 5-Methylthio-D-ribose [cytoplasm] ⇌ 5-Methylthio-D-ribose [mitochondrion] | several | - | - | -
GRDPt_c: Geranyl diphosphate transport to mitochondria from cytosol | Geranyl diphosphate [cytoplasm] ⇌ Geranyl diphosphate [mitochondrion] | several | - | - | -
CYSt_m: Amino acid transporter (Cys-L), mitochondrial | L-Cysteine [mitochondrion] + H+ [mitochondrion] ⇌ L-Cysteine [cytoplasm] + H+ [cytoplasm] | several | - | 307217 or 305002 | -
CBPt_m: Carbamoyl phosphate transport via diffusion, mitochondria | Carbamoyl phosphate [cytoplasm] ⇌ Carbamoyl phosphate [mitochondrion] | several | - | - | -
AMPt_m: AMP transport, mitochondria | AMP [cytoplasm] ⇌ AMP [mitochondrion] | several | - | - | -
SO4t_m: Sulfate transport, mitochondria | 2 H+ [cytoplasm] + Sulfate [cytoplasm] ⇌ 2 H+ [mitochondrion] + Sulfate [mitochondrion] | several | - | - | -
SO3t_m: SO3 transport, mitochondria | Sulfite [cytoplasm] ⇌ Sulfite [mitochondrion] | several | - | - | -
ATPt_m: ADP/ATP antiport, mitochondria step 1 | ADP [cytoplasm] → ADP [mitochondrion] | several | - | 307096 | -
DPCOAt_m: COA/Dephospho-CoA antiport: mitochondria and cytosol | Dephospho-CoA [mitochondrion] → Dephospho-CoA [cytoplasm] | several | - | 303138 | -
FADt_h: FAD transport to mitochondria from the cytosol | ADP [mitochondrion] + FAD, oxidized [cytoplasm] → ADP [cytoplasm] + FAD, oxidized [mitochondrion] | several | - | 309083 | -
BIOTINt_c: Biotin transport from the mitochondria to the cytosol | Biotin [mitochondrion] → Biotin [cytoplasm] | several | - | - | -
HEMEOt_m: Heme O transport from cytosol to the mitochondria | Heme O [cytoplasm] → Heme O [mitochondrion] | several | - | - | -
H2St_m: Hydrogen sulfide diffusion between the cytosol and mitochondria | Hydrogen sulfide [cytoplasm] → Hydrogen sulfide [mitochondrion] | several | - | - | -
CTPt_m: CTP transport from cytosol to the mitochondria | CTP [cytoplasm] → CTP [mitochondrion] | several | - | - | -
HTHBPt_m: 4a-hydroxytetrahydrobiopterin transport from cytosol to the mitochondria | 4a-Hydroxytetrahydrobiopterin [cytoplasm] → 4a-Hydroxytetrahydrobiopterin [mitochondrion] | several | - | - | -
MYOIt_m: myo-Inositol transport from mitochondria to the cytosol | myo-Inositol [mitochondrion] → myo-Inositol [cytoplasm] | several | - | - | -
ASPSAt_m: Aspartate semialdehyde transport, mitochondria | L-Aspartate 4-semialdehyde [cytoplasm] → L-Aspartate 4-semialdehyde [mitochondrion] | several | - | - | -
THBPt_m: THBP transport, mitochondria | Tetrahydrobiopterin [cytoplasm] ⇌ Tetrahydrobiopterin [mitochondrion] | several | - | - | -
ORNt_m: Ornithine transport out of cytosol into the mitochondria | Ornithine [cytoplasm] → Ornithine [mitochondrion] | several | - | 311517 | -
HPTALt_m: Heptanal transport out of mitochondria into the cytosol | Heptanal [mitochondrion] → Heptanal [cytoplasm] | several | - | - | -
CARN70t_m: Heptanoyl-l-carnitine:carnitine antiport (Cytosol to mitochondria) | L-Carnitine [mitochondrion] + heptanoyl-l-carnitine [cytoplasm] → L-Carnitine [cytoplasm] + Heptanoyl-l-carnitine [mitochondrion] | several | - | - | -
CARN1612Et_m: (E)-hexadeca-2-enoyl-l-carnitine:carnitine antiport (Cytosol to mitochondria) | L-Carnitine [mitochondrion] + (2E)-hexadecenoyl-l-carnitine [cytoplasm] → L-Carnitine [cytoplasm] + (2E)-hexadecenoyl-l-carnitine [mitochondrion] | several | - | - | -
MI3PDt_m: 1D-myo-Inositol 3-phosphate transport from the cytosol to the mitochondria | 1D-myo-Inositol 3-phosphate [cytoplasm] → 1D-myo-Inositol 3-phosphate [mitochondrion] | several | - | - | -
CYNTt_m: Cyanate transport, mitochondria | Cyanate [mitochondrion] ⇌ Cyanate [cytoplasm] | several | - | - | -
LACDt_m: D-Lactate transport, mitochondria | D-Lactate [mitochondrion] ⇌ D-Lactate [cytoplasm] | several | - | - | -
ATP2t_m: ADP/ATP antiport, mitochondria, step 2 | ATP [mitochondrion] → ATP [cytoplasm] | several | - | 307096 | -
NAHCO3t_m: Na/HCO3 transport, mitochondria | Bicarbonate [cytoplasm] + Sodium cation [cytoplasm] → Bicarbonate [mitochondrion] + Sodium cation [mitochondrion] | several | - | 304855 | -
ASNNA1t_m: Asparagine:Na+ symporter, mitochondrial | L-Asparagine [mitochondrion] + Sodium cation [mitochondrion] ⇌ L-Asparagine [cytoplasm] + Sodium cation [cytoplasm] | several | - | 305039 | -
VALt_m: Amino acid transporter (Val-L), mitochondrial | Sodium cation [mitochondrion] + L-Valine [mitochondrion] ⇌ Sodium cation [cytoplasm] + L-Valine [cytoplasm] | several | - | 310877 | -
LEUt_m: Amino acid transporter (Leu-L), mitochondrial | L-Leucine [mitochondrion] + Sodium cation [mitochondrion] ⇌ L-Leucine [cytoplasm] + Sodium cation [cytoplasm] | several | - | 307217 or 305002 | -
ILEt_m: Amino acid transporter (Ile-L), mitochondrial | L-Isoleucine [mitochondrion] + Sodium cation [mitochondrion] ⇌ L-Isoleucine [cytoplasm] + Sodium cation [cytoplasm] | several | - | 307217 or 305002 | -

Genes: 303313, 304855, 305039, 307217, 305002, 310877, 307096, 303138, 309083, 311517